One subsystem of iECW_1372 (pascalaldo/bigg_models_data), a genome-scale metabolic model of an organism or community that the file does not name: 228 reactions and 190 genes (part 1 of 2).

1. acyl-carrier protein synthase, EC 2.7.8.7
   CoA + apoprotein → acyl carrier protein + Adenosine 3',5'-bisphosphate + H+  (cytosol)
   Genes: ECW_m3736 or ECW_m2791

2. 4-amino-4-deoxychorismate synthase, EC 2.6.1.85
   L-Glutamine + chorismate → 4-amino-4-deoxychorismate + L-Glutamate  (cytosol)
   Genes: ECW_m3616 and ECW_m1982

3. 4-aminobenzoate synthase, EC 4.1.3.38
   4-amino-4-deoxychorismate → 4-Aminobenzoate + Pyruvate + H+  (cytosol)
   Genes: ECW_m1204

4. dihydropteroate synthase, EC 2.5.1.15
   6-hydroxymethyl-dihydropterin pyrophosphate + 4-Aminobenzoate → Diphosphate + Dihydropteroate  (cytosol)
   Genes: ECW_m3449

5. dihydrofolate synthase, EC 6.3.2.12, 6.3.2.17
   L-Glutamate + Dihydropteroate + ATP → 7,8-Dihydrofolate + Phosphate + ADP + H+  (cytosol)
   Genes: ECW_m2504

6. dihydrofolate reductase, EC 1.5.1.3
   7,8-Dihydrofolate + NADPH + H+ ⇌ NADP+ + 5,6,7,8-Tetrahydrofolate  (cytosol)
   Genes: ECW_m1771 or ECW_m0048

7. 1-deoxy-D-xylulose 5-phosphate synthase, EC 2.2.1.7
   Glyceraldehyde 3-phosphate + Pyruvate + H+ → 1-deoxy-D-xylulose 5-phosphate + CO2  (cytosol)
   Genes: ECW_m0489

8. 1-deoxy-D-xylulose reductoisomerase, EC 1.1.1.267
   1-deoxy-D-xylulose 5-phosphate + NADPH + H+ → NADP+ + 2-C-methyl-D-erythritol 4-phosphate  (cytosol)
   Genes: ECW_m0169

9. 2-C-methyl-D-erythritol 4-phosphate cytidylyltransferase, EC 2.7.7.60
   CTP + 2-C-methyl-D-erythritol 4-phosphate + H+ → Diphosphate + 4-(cytidine 5'-diphospho)-2-C-methyl-D-erythritol  (cytosol)
   Genes: ECW_m2953

10. 4-(cytidine 5'-diphospho)-2-C-methyl-D-erythritol kinase, EC 2.7.1.148
   ATP + 4-(cytidine 5'-diphospho)-2-C-methyl-D-erythritol → 2-phospho-4-(cytidine 5'-diphospho)-2-C-methyl-D-erythritol + ADP + H+  (cytosol)
   Genes: ECW_m1294

11. 2-C-methyl-D-erythritol 2,4-cyclodiphosphate synthase, EC 4.6.1.12
   2-phospho-4-(cytidine 5'-diphospho)-2-C-methyl-D-erythritol → CMP + 2-C-methyl-D-erythritol 2,4-cyclodiphosphate  (cytosol)
   Genes: ECW_m2952

12. 2C-methyl-D-erythritol 2,4 cyclodiphosphate dehydratase
   2-C-methyl-D-erythritol 2,4-cyclodiphosphate + 2 Flavodoxin reduced + H+ → 1-hydroxy-2-methyl-2-(E)-butenyl 4-diphosphate + H2O + 2 flavodoxin semi oxidized  (cytosol)
   Genes: (ECW_m3148 and ECW_m2740) or (ECW_m0737 and ECW_m2740)

13. 1-hydroxy-2-methyl-2-(E)-butenyl 4-diphosphate reductase (dmpp), EC 1.17.1.2
   1-hydroxy-2-methyl-2-(E)-butenyl 4-diphosphate + NADH + H+ → NAD+ + Dimethylallyl diphosphate + H2O  (cytosol)
   Genes: ECW_m0028

14. dimethylallyltranstransferase, EC 2.5.1.1
   Isopentenyl diphosphate + Dimethylallyl diphosphate → Diphosphate + Geranyl diphosphate  (cytosol)
   Genes: ECW_m0490

15. geranyltranstransferase, EC 2.5.1.10
   Isopentenyl diphosphate + Geranyl diphosphate → Diphosphate + Farnesyl diphosphate  (cytosol)
   Genes: ECW_m0490

16. Heme O synthase, EC 2.5.1.-
   H2O + Protoheme + Farnesyl diphosphate → Heme O + Diphosphate  (cytosol)
   Genes: ECW_m0500

17. Octaprenyl pyrophosphate synthase, EC 2.5.1.90
   5 Isopentenyl diphosphate + Farnesyl diphosphate → all-trans-Octaprenyl diphosphate + 5 Diphosphate  (cytosol)
   Genes: ECW_m3459

18. 1,4-dihydroxy-2-naphthoate octaprenyltransferase, EC 2.5.1.74
   all-trans-Octaprenyl diphosphate + 1,4-Dihydroxy-2-naphthoate + H+ → Diphosphate + CO2 + 2-Demethylmenaquinol 8  (cytosol)
   Genes: ECW_m4282

19. S-adenosylmethione:2-demthylmenaquinole methyltransferase (menaquinone 8), EC 2.1.1.163
   S-Adenosyl-L-methionine + 2-Demethylmenaquinol 8 → S-Adenosyl-L-homocysteine + Menaquinol 8 + H+  (cytosol)
   Genes: ECW_m4135

20. Hydroxybenzoate octaprenyltransferase, EC 2.5.1.39
   all-trans-Octaprenyl diphosphate + 4-Hydroxybenzoate → 3-Octaprenyl-4-hydroxybenzoate + Diphosphate  (cytosol)
   Genes: ECW_m4406

21. Octaprenyl-hydroxybenzoate decarboxylase, EC 4.1.1.98
   3-Octaprenyl-4-hydroxybenzoate + H+ → 2-Octaprenylphenol + CO2  (cytosol)
   Genes: ECW_m4143 and ECW_m2500

22. 2-Octaprenylphenol hydroxylase
   2-Octaprenylphenol + 0.5 O2 → 2-Octaprenyl-6-hydroxyphenol  (cytosol)
   Genes: ECW_m4137

23. 2-octaprenyl-6-hydroxyphenol methylase, EC 2.1.1.222
   S-Adenosyl-L-methionine + 2-Octaprenyl-6-hydroxyphenol → 2-Octaprenyl-6-methoxyphenol + S-Adenosyl-L-homocysteine + H+  (cytosol)
   Genes: ECW_m2427

24. 2-octaprenyl-6-methoxyphenol hydroxylase
   2-Octaprenyl-6-methoxyphenol + 0.5 O2 → 2-Octaprenyl-6-methoxy-1,4-benzoquinol  (cytosol)
   Genes: ECW_m3160

25. 2-Octaprenyl-6-methoxy-benzoquinol methylase, EC 2.1.1.201
   2-Octaprenyl-6-methoxy-1,4-benzoquinol + S-Adenosyl-L-methionine → S-Adenosyl-L-homocysteine + 2-Octaprenyl-3-methyl-6-methoxy- 1,4-benzoquinol + H+  (cytosol)
   Genes: ECW_m4135

26. 2-Octaprenyl-3-methyl-6-methoxy-1,4-benzoquinol hydroxylase
   2-Octaprenyl-3-methyl-6-methoxy- 1,4-benzoquinol + 0.5 O2 → 2-Octaprenyl-3-methyl-5-hydroxy-6-methoxy-1,4-benzoquinol  (cytosol)
   Genes: ECW_m0717

27. 3-Dimethylubiquinonol 3-methyltransferase, EC 2.1.1.64
   S-Adenosyl-L-methionine + 2-Octaprenyl-3-methyl-5-hydroxy-6-methoxy-1,4-benzoquinol → S-Adenosyl-L-homocysteine + Ubiquinol-8 + H+  (cytosol)
   Genes: ECW_m2427

28. 2-Octaprenyl-3-methyl-6-methoxy-1,4-benzoquinol hydroxylase (anaerobic)
   3 H2O + NAD+ + 2-Octaprenyl-3-methyl-6-methoxy- 1,4-benzoquinol + 2 ATP → 2-Octaprenyl-3-methyl-5-hydroxy-6-methoxy-1,4-benzoquinol + 2 Phosphate + NADH + 2 ADP + 3 H+  (cytosol)

29. 2-octaprenyl-6-methoxyphenol hydroxylase (anaerobic)
   2-Octaprenyl-6-methoxyphenol + 3 H2O + NAD+ + 2 ATP → 2-Octaprenyl-6-methoxy-1,4-benzoquinol + 2 ADP + 2 Phosphate + NADH + 3 H+  (cytosol)

30. 2-Octaprenylphenol hydroxylase (anaerobic)
   NAD+ + 2-Octaprenylphenol + 3 H2O + 2 ATP → NADH + 2 Phosphate + 2-Octaprenyl-6-hydroxyphenol + 2 ADP + 3 H+  (cytosol)

31. Undecaprenyl diphosphate synthase, EC 2.5.1, 2.5.1.31, 2.5.1.
   8 Isopentenyl diphosphate + Farnesyl diphosphate → 8 Diphosphate + Undecaprenyl diphosphate  (cytosol)
   Genes: ECW_m0170

32. isopentenyl-diphosphate D-isomerase, EC 5.3.3.2
   Isopentenyl diphosphate ⇌ Dimethylallyl diphosphate  (cytosol)
   Genes: ECW_m3142

33. 1-hydroxy-2-methyl-2-(E)-butenyl 4-diphosphate reductase (ipdp), EC 1.17.1.2
   1-hydroxy-2-methyl-2-(E)-butenyl 4-diphosphate + NADH + H+ → Isopentenyl diphosphate + H2O + NAD+  (cytosol)
   Genes: ECW_m0028

34. 2C methyl D erythritol 2 4 cyclodiphosphate dehydratase
   2-C-methyl-D-erythritol 2,4-cyclodiphosphate + NADH → 1-hydroxy-2-methyl-2-(E)-butenyl 4-diphosphate + NAD+ + H2O  (cytosol)
   Genes: ECW_m2669

35. Pyridoxine 5'-phosphate synthase
   1-deoxy-D-xylulose 5-phosphate + NAD+ + O-Phospho-4-hydroxy-L-threonine → CO2 + NADH + Phosphate + 2 H2O + Pyridoxine 5'-phosphate + H+  (cytosol)
   Genes: ECW_m0052 and ECW_m2792

36. pyridoxine 5'-phosphate oxidase (anaerboic
   NAD+ + Pyridoxine 5'-phosphate → NADH + Pyridoxal 5'-phosphate + H+  (cytosol)

37. D-alanine transaminase
   D-Alanine + Pyridoxal 5'-phosphate → Pyridoxamine 5'-phosphate + Pyruvate  (cytosol)
   Genes: ECW_m2777 or ECW_m0979

38. hypothetical enyme, EC 3.1.3.74
   H2O + Pyridoxamine 5'-phosphate → Pyridoxamine + Phosphate  (cytosol)

39. pyridoxamine kinase, EC 2.7.1.35
   Pyridoxamine + ATP → ADP + Pyridoxamine 5'-phosphate + H+  (cytosol)
   Genes: ECW_m2647

40. pyridoxamine 5'-phosphate oxidase, EC 1.4.3.5
   Pyridoxamine 5'-phosphate + H2O + O2 → Pyridoxal 5'-phosphate + Ammonium + Hydrogen peroxide  (cytosol)
   Genes: ECW_m1806

41. alanine transaminase
   L-Alanine + Pyridoxal 5'-phosphate → Pyridoxamine 5'-phosphate + Pyruvate  (cytosol)
   Genes: ECW_m0979 or ECW_m2777

42. Pyridoxal 5-phosphate phosphatase, EC 3.1.3.74
   H2O + Pyridoxal 5'-phosphate → Phosphate + Pyridoxal  (cytosol)
   Genes: ECW_m0518 or ECW_m4128 or ECW_m0821

43. pyridoxal kinase, EC 2.7.1.35
   Pyridoxal + ATP → ADP + Pyridoxal 5'-phosphate + H+  (cytosol)
   Genes: ECW_m1804 or ECW_m2647

44. pyridoxine 5'-phosphate oxidase, EC 1.4.3.5
   O2 + Pyridoxine 5'-phosphate → Hydrogen peroxide + Pyridoxal 5'-phosphate  (cytosol)
   Genes: ECW_m1806

45. Pyridoxine 5-phosphate phosphatase, EC 3.1.3.74
   H2O + Pyridoxine 5'-phosphate → Pyridoxine + Phosphate  (cytosol)
   Genes: ECW_m0821

46. pyridoxine kinase, EC 2.7.1.35
   Pyridoxine + ATP → ADP + Pyridoxine 5'-phosphate + H+  (cytosol)
   Genes: ECW_m2647

47. thiazole phosphate synthesis
   IscS with bound sulfur + 1-deoxy-D-xylulose 5-phosphate + dehydroglycine + NADPH + H+ + ATP → 4-Methyl-5-(2-phosphoethyl)-thiazole + Diphosphate + 2 H2O + CO2 + IscS sulfur acceptor protein + AMP + NADP+  (cytosol)
   Genes: ECW_m2756 and ECW_m4350 and ECW_m4347 and ECW_m0492 and ECW_m4349

48. thiamine-phosphate diphosphorylase, EC 2.5.1.3
   4-Methyl-5-(2-phosphoethyl)-thiazole + 2-Methyl-4-amino-5-hydroxymethylpyrimidine diphosphate + H+ → Thiamin monophosphate + Diphosphate  (cytosol)
   Genes: ECW_m4351

49. thiamine-phosphate kinase, EC 2.7.4.16
   Thiamin monophosphate + ATP → Thiamine diphosphate + ADP  (cytosol)
   Genes: ECW_m0486

50. thiamin pyrophosphatase, EC 3.6.1, 3.6.1.-, 3.6.1.15
   H2O + Thiamine diphosphate → Thiamin monophosphate + Phosphate + H+  (cytosol)
   Genes: ECW_m1242

51. ThDP adenylyl transferase, EC 2.7.7
   Thiamine diphosphate + ADP + H+ → Phosphate + adenosine thiamine triphosphate  (cytosol)

52. ISC Cysteine desulfuration
   IscS sulfur acceptor protein + L-Cysteine → IscS with bound sulfur + L-Alanine  (cytosol)
   Genes: ECW_m2756

53. 8-amino-7-oxononanoate synthase, EC 2.3.1.47
   Pimeloyl-[acyl-carrier protein] + L-Alanine → 8-Amino-7-oxononanoate + acyl carrier protein + CO2  (cytosol)
   Genes: ECW_m0831

54. adenosylmethionine-8-amino-7-oxononanoate transaminase, EC 2.6.1.62
   8-Amino-7-oxononanoate + S-Adenosyl-L-methionine ⇌ S-Adenosyl-4-methylthio-2-oxobutanoate + 7,8-Diaminononanoate  (cytosol)
   Genes: ECW_m0829

55. dethiobiotin synthase, EC 6.3.3.3
   7,8-Diaminononanoate + CO2 + ATP → ADP + Phosphate + Dethiobiotin + 3 H+  (cytosol)
   Genes: ECW_m0833

56. Biotin synthase
   S-Adenosyl-L-methionine + [2Fe-2S] iron-sulfur cluster + Dethiobiotin → [2Fe-1S] desulfurated iron-sulfur cluster + Biotin + L-Methionine + H+ + 5'-Deoxyadenosine  (cytosol)
   Genes: ECW_m0830

57. ISC [2Fe-2S] regeneration
   [2Fe-1S] desulfurated iron-sulfur cluster + IscS with bound sulfur + IscU scaffold protein → IscS sulfur acceptor protein + IscU with bound [2Fe-2S] cluster + 4 H+  (cytosol)
   Genes: ECW_m2756 and ECW_m2755

58. ISC [2Fe-2S] Synthesis II
   2 IscS with bound sulfur + 2 Fe2+ + FADH2 + IscU with bound [2Fe-2S] cluster → 6 H+ + IscU with two bound [2Fe-2S] clusters + 2 IscS sulfur acceptor protein + FAD  (cytosol)
   Genes: ECW_m4108 and ECW_m2756 and ECW_m2755

59. ISC [4Fe-4S] Reduction
   IscU with two bound [2Fe-2S] clusters + FADH2 + 2 H+ → IscU with bound [4Fe-4S] cluster + FAD  (cytosol)
   Genes: ECW_m2755

60. ISC [4Fe-4S] Transfer
   IscU with bound [4Fe-4S] cluster + 4 H+ → [4Fe-4S] iron-sulfur cluster + IscU scaffold protein  (cytosol)
   Genes: ECW_m2754 and ECW_m2755

61. iron-sulfur cluster damage (peroxide, spontaneous)
   2 [4Fe-4S] iron-sulfur cluster + Hydrogen peroxide + 2 H+ → 2 [3Fe-4S] damaged iron-sulfur cluster + 2 H2O + 2 Fe3+  (cytosol)
   Genes: none (spontaneous)

62. iron-sulfur cluster repair
   [3Fe-4S] damaged iron-sulfur cluster + Fe2+ → [4Fe-4S] iron-sulfur cluster  (cytosol)
   Genes: ECW_m4573

63. iron-sulfur cluster damage (nitrous oxide, spontaneous)
   2 [4Fe-4S] iron-sulfur cluster + 2 Nitric oxide + 2 H+ → 2 [3Fe-4S] damaged iron-sulfur cluster + H2O + Nitrous oxide + 2 Fe3+  (cytosol)
   Genes: none (spontaneous)

64. Fe(III) reduction
   FADH2 + 2 Fe3+ → 2 Fe2+ + FAD + 2 H+  (cytosol)
   Genes: ECW_m4144

65. Ferrochelatase, EC 4.99.1.1
   Fe2+ + Protoporphyrin → Protoheme + 2 H+  (cytosol)
   Genes: ECW_m0547

66. ISC [2Fe-2S] Synthesis
   2 IscS with bound sulfur + 2 Fe2+ + FADH2 + IscU scaffold protein → 2 IscS sulfur acceptor protein + IscU with bound [2Fe-2S] cluster + FAD + 6 H+  (cytosol)
   Genes: ECW_m4108 and ECW_m2756 and ECW_m2755

67. ISC [2Fe-2S] Transfer
   IscU with bound [2Fe-2S] cluster + 4 H+ → [2Fe-2S] iron-sulfur cluster + IscU scaffold protein  (cytosol)
   Genes: ECW_m2754 and ECW_m2755

68. SUF [2Fe-2S] Synthesis
   SufBCD scaffold complex + 2 Fe2+ + FADH2 + H2O + 2 SufSE with bound sulfur + ATP → Phosphate + SufBCD with bound [2Fe-2S] cluster + ADP + FAD + 2 SufSE sulfur acceptor complex + 7 H+  (cytosol)
   Genes: ECW_m4108 and ECW_m1850 and ECW_m1849 and ECW_m1848 and ECW_m1846 and ECW_m1847

69. SUF [2Fe-2S] Synthesis II
   2 SufSE with bound sulfur + H2O + 2 Fe2+ + FADH2 + SufBCD with bound [2Fe-2S] cluster + ATP → Phosphate + 2 SufSE sulfur acceptor complex + ADP + SufBCD with two bound [2Fe-2S] clusters + FAD + 7 H+  (cytosol)
   Genes: ECW_m4108 and ECW_m1850 and ECW_m1849 and ECW_m1848 and ECW_m1846 and ECW_m1847

70. SUF [4Fe-4S] Reduction
   FADH2 + SufBCD with two bound [2Fe-2S] clusters + 2 H+ → SufBCD with bound [4Fe-4S] cluster + FAD  (cytosol)
   Genes: ECW_m1850 and ECW_m1849 and ECW_m1848

71. SUF [4Fe-4S] Transfer
   SufBCD with bound [4Fe-4S] cluster + 4 H+ → [4Fe-4S] iron-sulfur cluster + SufBCD scaffold complex  (cytosol)
   Genes: ECW_m1851 and ECW_m1850 and ECW_m1849 and ECW_m1848

72. Lipoate synthase
   [4Fe-4S] iron-sulfur cluster + 2 S-Adenosyl-L-methionine + NAD+ + octanoate (protein bound) + H+ → 2 L-Methionine + NADH + 2 Fe2+ + [2Fe-2S] iron-sulfur cluster + lipoate (protein bound) + 2 5'-Deoxyadenosine  (cytosol)
   Genes: ECW_m0682

73. 5'-deoxyadenosine nuclosidase
   H2O + 5'-Deoxyadenosine → Adenine + 5'-deoxyribose  (cytosol)
   Genes: ECW_m0156

74. sirohydrochlorin ferrochelatase, EC 4.99.1.4
   sirohydrochlorin + Fe2+ → Siroheme + 3 H+  (cytosol)
   Genes: ECW_m3624

75. SUF [2Fe-2S] regeneration
   SufSE with bound sulfur + [2Fe-1S] desulfurated iron-sulfur cluster + H2O + SufBCD scaffold complex + ATP → Phosphate + SufBCD with bound [2Fe-2S] cluster + SufSE sulfur acceptor complex + ADP + 5 H+  (cytosol)
   Genes: ECW_m1850 and ECW_m1849 and ECW_m1848 and ECW_m1846 and ECW_m1847

76. SUF [2Fe-2S] Transfer
   SufBCD with bound [2Fe-2S] cluster + 4 H+ → [2Fe-2S] iron-sulfur cluster + SufBCD scaffold complex  (cytosol)
   Genes: ECW_m1851 and ECW_m1850 and ECW_m1849 and ECW_m1848

77. SUF Cysteine desulfuration
   SufSE sulfur acceptor complex + L-Cysteine → SufSE with bound sulfur + L-Alanine  (cytosol)
   Genes: ECW_m1846 and ECW_m1847

78. MoaD sulfuration (nadh, assumed)
   MoaD Protein with bound AMP + IscS with bound sulfur + NADH → NAD+ + IscS sulfur acceptor protein + AMP + MoaD Protein with thiocarboxylate  (cytosol)
   Genes: ECW_m2756 and ECW_m0840

79. molybdopterin synthase
   cyclic pyranopterin monophosphate + Cu2+ + 2 MoaD Protein with thiocarboxylate → molybdopterin + 2 MoaD Protein with carboxylate + 5 H+  (cytosol)
   Genes: ECW_m0840 and ECW_m0841

80. molybdopterin synthase sulfurylase
   MoaD Protein with carboxylate + ATP + H+ → MoaD Protein with bound AMP + Diphosphate  (cytosol)
   Genes: ECW_m0884

81. molybdopterin adenylyltransferase, EC 2.7.7.75
   molybdopterin + ATP + H+ → Diphosphate + adenylated molybdopterin  (cytosol)
   Genes: ECW_m0010

82. bis-molybdenum cofactor synthase
   molybdenum cofactor + adenylated molybdopterin → AMP + Cu2+ + bis-molybdenum cofactor  (cytosol)
   Genes: ECW_m0885

83. bis-molybdopterin guanine dinucleotide synthase (single GDP)
   bis-molybdenum cofactor + GTP + H+ → bis-molybdopterin mono-guanine dinucleotide + Diphosphate  (cytosol)
   Genes: ECW_m4157 or (ECW_m4157 and ECW_m4156)

84. bis-molybdopterin guanine dinucleotide synthase
   bis-molybdopterin mono-guanine dinucleotide + GTP + H+ → bis-molybdopterin guanine dinucleotide + Diphosphate  (cytosol)
   Genes: ECW_m4157 or (ECW_m4157 and ECW_m4156)

85. tungsten bispterin cofactor synthase
   adenylated molybdopterin + tungsten binding cofactor → AMP + tungsten bispterin cofactor + Cu2+  (cytosol)
   Genes: ECW_m0885

86. tungsten bispterin guanine dinucleotide synthase (single GDP)
   GTP + tungsten bispterin cofactor + H+ → Diphosphate + tungsten bispterin cofactor mono-guanine dinucleotide  (cytosol)
   Genes: ECW_m4157 or (ECW_m4157 and ECW_m4156)

87. tungsten bispterin guanine dinucleotide synthase
   tungsten bispterin cofactor mono-guanine dinucleotide + GTP + H+ → Diphosphate + tungsten bispterin cofactor guanine dinucleotide  (cytosol)
   Genes: ECW_m4157 or (ECW_m4157 and ECW_m4156)

88. molybdenum cofactor synthase
   Molybdate + adenylated molybdopterin + 2 H+ → molybdenum cofactor + H2O + AMP + Cu2+  (cytosol)
   Genes: ECW_m0885

89. molybdopterin cytidine dinucleotide synthase
   molybdenum cofactor + CTP + H+ → molybdopterin cytosine dinucleotide + Diphosphate  (cytosol)
   Genes: ECW_m3130

90. molybdopterin guanine dinucleotide synthase
   molybdenum cofactor + GTP + H+ → Diphosphate + molybdopterin guanine dinucleotide  (cytosol)
   Genes: ECW_m4157 or (ECW_m4157 and ECW_m4156)

91. tungsten pterin cofactor synthase
   tungstate + adenylated molybdopterin + 2 H+ → AMP + H2O + Cu2+ + tungsten binding cofactor  (cytosol)
   Genes: ECW_m0885

92. thiazole phosphate synthesis
   1-deoxy-D-xylulose 5-phosphate + L-Tyrosine + L-Cysteine + ATP → 4-Hydroxy-benzyl-alcohol + 4-Methyl-5-(2-phosphoethyl)-thiazole + Diphosphate + H2O + CO2 + L-Alanine + AMP + H+  (cytosol)
   Genes: ECW_m2653 and ECW_m2867 and (ECW_m2870 and ECW_m2869) and ECW_m3373 and ECW_m2868

93. gamma-glutamylcysteine synthetase, EC 6.3.2.2
   L-Glutamate + ATP + L-Cysteine → H+ + Phosphate + gamma-L-Glutamyl-L-cysteine + ADP  (cytosol)
   Genes: ECW_m2887

94. glutathione synthetase, EC 6.3.2.3
   gamma-L-Glutamyl-L-cysteine + Glycine + ATP → ADP + Reduced glutathione + Phosphate + H+  (cytosol)
   Genes: ECW_m3205

95. formaldehyde glutathione ligase (spontaneous), EC 4.4.1.22
   Reduced glutathione + Formaldehyde ⇌ hydroxymethylglutathione  (cytosol)
   Genes: none (spontaneous)

96. formaldehyde dehydrogenase, EC 1.1.1, 1.1.1.284
   hydroxymethylglutathione + NAD+ ⇌ S-Formylglutathione + NADH + H+  (cytosol)
   Genes: ECW_m0434

97. S-Formylglutathione hydralase, EC 3.1.2.12
   S-Formylglutathione + H2O → Reduced glutathione + Formate + H+  (cytosol)
   Genes: ECW_m2355 or ECW_m0433

98. glutathione oxidoreductase, EC 1.8.1.7
   Oxidized glutathione + NADPH + H+ ⇌ NADP+ + 2 Reduced glutathione  (cytosol)
   Genes: ECW_m3759

99. Glutamyl-tRNA synthetase, EC 6.1.1, 6.1.1.17, 6.1.1.24
   tRNA (Glu) + L-Glutamate + ATP → Diphosphate + AMP + L-Glutamyl-tRNA(Glu)  (cytosol)
   Genes: ECW_m2631

100. glutamyl-tRNA reductase, EC 1.2.1.70
   NADPH + L-Glutamyl-tRNA(Glu) + H+ → tRNA (Glu) + NADP+ + L-Glutamate 1-semialdehyde  (cytosol)
   Genes: ECW_m1296

101. glutamate-1-semialdehyde aminotransferase, EC 5.4.3.8
   L-Glutamate 1-semialdehyde ⇌ 5-Amino-4-oxopentanoate  (cytosol)
   Genes: ECW_m0151

102. porphobilinogen synthase, EC 4.2.1.24
   2 5-Amino-4-oxopentanoate → 2 H2O + Porphobilinogen + H+  (cytosol)
   Genes: ECW_m0443

103. hydroxymethylbilane synthase, EC 2.5.1.61, 4.3.1.8
   H2O + 4 Porphobilinogen → 4 Ammonium + Hydroxymethylbilane  (cytosol)
   Genes: ECW_m4106

104. uroporphyrinogen-III synthase, EC 4.2.1.75
   Hydroxymethylbilane → H2O + Uroporphyrinogen III  (cytosol)
   Genes: ECW_m4105

105. uroporphyrinogen methyltransferase, EC 2.1.1.107
   2 S-Adenosyl-L-methionine + Uroporphyrinogen III → 2 S-Adenosyl-L-homocysteine + dihydrosirohydrochlorin + H+  (cytosol)
   Genes: ECW_m4104 or ECW_m3624

106. sirohydrochlorin dehydrogenase (NAD), EC 1.3.1.76
   NAD+ + dihydrosirohydrochlorin → sirohydrochlorin + NADH + H+  (cytosol)
   Genes: ECW_m3624

107. Sirohydrochlorin cobaltochelatase, EC 4.99.1.3
   Co2+ + dihydrosirohydrochlorin → Cobalt-precorrin-2 + 2 H+  (cytosol)
   Genes: ECW_m4143

108. uroporphyrinogen decarboxylase (uroporphyrinogen III), EC 4.1.1.37
   Uroporphyrinogen III + 4 H+ → 4 CO2 + Coproporphyrinogen III  (cytosol)
   Genes: ECW_m4356

Subsystem: Cofactor and Prosthetic Group Biosynthesis